A KEGG organism pathway
Organism: Cupriavidus necator H16 (Prokaryotes > Bacteria > Betaproteobacteria > Cupriavidus)
Genes are placed on KEGG's reference pathway by orthology. The organism may not use every step.

Genes
- flgA (H16_B0260): flagellar basal body P-ring formation protein FlgA [K02386]
- flgB (H16_B0261): flagellar basal-body rod protein FlgB [K02387]
- flgC (H16_B0262): flagellar basal-body rod protein FlgC [K02388]
- flgD (H16_B0263): flagellar basal-body rod modification protein FlgD [K02389]
- flgE (H16_B0264): flagellar hook protein FlgE [K02390]
- flgF (H16_B0265): flagellar basal-body rod protein FlgF [K02391]
- flgG (H16_B0266): flagellar basal-body rod protein FlgG [K02392]
- flgH (H16_B0267): flagellar L-ring protein FlgH [K02393]
- flgI (H16_B0268): flagellar P-ring protein FlgI [K02394]
- flgJ (H16_B0269): peptidoglycan hydrolase FlgJ [K02395]
- flgK (H16_B0270): flagellar hook-associated protein 1 [K02396]
- flgL (H16_B0271): flagellar hook-associated protein 3 FlgL [K02397]
- flgM (H16_B0259): negative regulator of flagellin synthesis FlgM [K02398]
- flgN (H16_B0258): flagellar biosynthesis protein FlgN [K02399]
- flhA (H16_B0253): flagellar biosynthesis protein FlhA [K02400]
- flhB1 (H16_B0252): flagellar biosynthesis protein FlhB [K02401]
- flhC1 (H16_B0236): flagellar transcriptional activator FlhC [K02402]
- flhC2 (H16_B0919): flagellar transcriptional activator FlhC [K02402]
- flhD1 (H16_B0235): flagellar transcriptional activator FlhD [K02403]
- flhD2 (H16_B1539): flagellar transcriptional activator FlhD [K02403]
- fliA (H16_B0256): RNA polymerase sigma factor FliA [K02405]
- fliC (H16_B2360): flagellin [K02406]
- fliD (H16_B2362): flagellar hook-associated protein 2 [K02407]
- fliE (H16_B2367): flagellar hook-basal body complex protein FliE [K02408]
- fliF (H16_B2368): flagellar M-ring protein FliF [K02409]
- fliG (H16_B2369): flagellar motor switch protein FliG [K02410]
- fliH (H16_B2370): flagellar assembly protein FliH [K02411]
- fliI (H16_B2371): Flagellum-specific ATP synthase [K02412; EC 7.4.2.8]
- fliJ (H16_B2372): flagellar protein FliJ [K02413]
- fliK2 (H16_B2373): flagellar hook-length control protein FliK [K02414]
- fliL (H16_B0567): flagellar protein FliL [K02415]
- fliM (H16_B0566): flagellar motor switch protein FliM [K02416]
- fliN (H16_B0565): flagellar motor switch protein FliN [K02417]
- fliO (H16_B0564): flagellar protein FliO/FliZ [K02418]
- fliP (H16_B0563): flagellar biosynthesis protein FliP [K02419]
- fliQ (H16_B0562): flagellar biosynthesis protein FliQ [K02420]
- fliR (H16_B0561): flagellar biosynthesis protein FliR [K02421]
- fliS (H16_B2363): flagellar secretion chaperone FliS [K02422]
- fliT (H16_B2364): flagellar protein FliT [K02423]
- h16_A0772 (H16_A0772): L-cystine transport system substrate-binding protein [K02424]
- motA (H16_B0237): chemotaxis protein MotA [K02556]
- motB (H16_B0238): chemotaxis protein MotB [K02557]
- rpoD1 (H16_A1626): RNA polymerase primary sigma factor [K03086]
- rpoD1 (H16_A2725): RNA polymerase primary sigma factor [K03086]
- rpoN (H16_A0387): RNA polymerase sigma-54 factor [K03092]
- flhE (H16_B0257): flagellar protein FlhE [K03516]

The pathway described above: Flagellar assembly - Cupriavidus necator H16
KEGG pathway reh02040
Class: Cellular Processes > Cell motility
